# Biosynthesis of amino acids - Mesomycoplasma dispar
KEGG pathway mds01230
Organism: Mesomycoplasma dispar (Prokaryotes > Bacteria > Mycoplasmatota > Mesomycoplasma)
Genes are placed on KEGG's reference pathway by orthology. The organism may not use every step.
Class: Pathway map

Glycolysis, core module involving three-carbon compounds (module M00002, complete in this genome):
1. Glycerone phosphate <=> D-Glyceraldehyde 3-phosphate. D-Glyceraldehyde 3-phosphate <=> Glycerone phosphate (R01015, EC 5.3.1.1). Catalysed by triosephosphate isomerase (TIM): MDIS_03810.
2. D-Glyceraldehyde 3-phosphate <=> 3-Phospho-D-glyceroyl phosphate. D-Glyceraldehyde 3-phosphate + Orthophosphate + NAD+ <=> 3-Phospho-D-glyceroyl phosphate + NADH + H+ (R01061, EC 1.2.1.12). Catalysed by glyceraldehyde 3-phosphate dehydrogenase (phosphorylating): MDIS_00115.
3. 3-Phospho-D-glyceroyl phosphate <=> 3-Phospho-D-glycerate. ATP + 3-Phospho-D-glycerate <=> ADP + 3-Phospho-D-glyceroyl phosphate (R01512, EC 2.7.2.3). Catalysed by phosphoglycerate kinase: MDIS_02805.
4. 3-Phospho-D-glycerate <=> 2-Phospho-D-glycerate. 2-Phospho-D-glycerate <=> 3-Phospho-D-glycerate (R01518, EC 5.4.2.12). Catalysed by 2,3-bisphosphoglycerate-independent phosphoglycerate mutase: MDIS_03160.
5. 2-Phospho-D-glycerate <=> Phosphoenolpyruvate. 2-Phospho-D-glycerate <=> Phosphoenolpyruvate + H2O (R00658, EC 4.2.1.11). Catalysed by enolase 1/2/3: MDIS_03630.
6. Phosphoenolpyruvate => Pyruvate. ATP + Pyruvate <=> ADP + Phosphoenolpyruvate (R00200, EC 2.7.1.40). Catalysed by pyruvate kinase: MDIS_00915.

Pentose phosphate pathway, non-oxidative phase, fructose-6P => ribose-5P (module M00007, partly present):
1. D-Fructose 6-phosphate + D-Glyceraldehyde 3-phosphate <=> D-Erythrose 4-phosphate + D-Xylulose 5-phosphate (R01067, EC 2.2.1.1). Catalysed by transketolase: MDIS_00840, MDIS_02450.
2. D-Erythrose 4-phosphate + D-Fructose 6-phosphate <=> Sedoheptulose 7-phosphate + D-Glyceraldehyde 3-phosphate. Reaction R08575. No gene is listed for this step.
3. Sedoheptulose 7-phosphate + D-Glyceraldehyde 3-phosphate <=> D-Ribose 5-phosphate + D-Xylulose 5-phosphate (R01641, EC 2.2.1.1). Catalysed by transketolase: MDIS_00840, MDIS_02450.
4. D-Xylulose 5-phosphate <=> D-Ribulose 5-phosphate. D-Ribulose 5-phosphate <=> D-Xylulose 5-phosphate (R01529, EC 5.1.3.1). Catalysed by ribulose-phosphate 3-epimerase: MDIS_00805, MDIS_03635.
5. D-Ribulose 5-phosphate <=> D-Ribose 5-phosphate. D-Ribose 5-phosphate <=> D-Ribulose 5-phosphate (R01056, EC 5.3.1.6). Catalysed by ribose 5-phosphate isomerase B: MDIS_00795.

Formaldehyde assimilation, ribulose monophosphate pathway (module M00345, partly present):
1. D-Ribulose 5-phosphate + Formaldehyde <=> D-arabino-Hex-3-ulose 6-phosphate. Reaction R05338. No gene is listed for this step.
2. D-arabino-Hex-3-ulose 6-phosphate <=> D-Fructose 6-phosphate. Reaction R05339. No gene is listed for this step.
3. D-Fructose 6-phosphate <=> D-Fructose 1,6-bisphosphate. ATP + D-Fructose 6-phosphate <=> ADP + D-Fructose 1,6-bisphosphate (R00756, EC 2.7.1.11). Catalysed by 6-phosphofructokinase 1: MDIS_03415.
4. D-Fructose 1,6-bisphosphate <=> D-Glyceraldehyde 3-phosphate. D-Fructose 1,6-bisphosphate <=> Glycerone phosphate + D-Glyceraldehyde 3-phosphate (R01068, EC 4.1.2.13). Catalysed by fructose-bisphosphate aldolase, class II: MDIS_00070.

Further reactions:
  L-Methionine => S-Adenosyl-L-methionine. Orthophosphate + Diphosphate + S-Adenosyl-L-methionine <=> ATP + L-Methionine + H2O (R00177, EC 2.5.1.6). Catalysed by S-adenosylmethionine synthetase: MDIS_01790.
  S-Adenosyl-L-homocysteine => S-Ribosyl-L-homocysteine. S-Adenosyl-L-homocysteine + H2O <=> S-Ribosyl-L-homocysteine + Adenine (R00194, EC 3.2.2.9). Catalysed by adenosylhomocysteine nucleosidase: MDIS_01945.
  D-Ribose 5-phosphate => 5-Phospho-alpha-D-ribose 1-diphosphate. ATP + D-Ribose 5-phosphate <=> AMP + 5-Phospho-alpha-D-ribose 1-diphosphate (R01049, EC 2.7.6.1). Catalysed by ribose-phosphate pyrophosphokinase: MDIS_03860.
  Glycine <=> L-Serine. 5,10-Methylenetetrahydrofolate + Glycine + H2O <=> Tetrahydrofolate + L-Serine (R00945, EC 2.1.2.1). Catalysed by glycine hydroxymethyltransferase: glyA (MDIS_00765).

Modules complete in this genome:
  Glycolysis, core module involving three-carbon compounds (M00002)
  PRPP biosynthesis, ribose-5P => PRPP (M00005)
